Reactions with no subsystem in an organism or community that the file does not name (part 3 of 6)
Subsystem of Methylocystis (asaldivar93/cobra), a genome-scale metabolic model of an organism or community that the file does not name. It holds 1166 reactions and 2688 genes.

365. _RXN_8977_Meis
   (2E)-but-2-ene-1,2,3-tricarboxylic acid => Cis-2-Methylaconitate  (cytosol)
   Genes: G-10387

366. _42199_RXN_Meis
   Cis-2-Methylaconitate + H2O <=> (2S,3R)-3-Hydroxybutane-1,2,3-tricarboxylate  (cytosol)
   Genes: G-10384 or G-10385 or EG12316

367. _METHYLISOCITRATE_LYASE_RXN_Meis
   (2S,3R)-3-Hydroxybutane-1,2,3-tricarboxylate <=> Succinate + Pyruvate  (cytosol)
   Genes: G-507 or G-10392 or G6196

368. _PYRUVATE_CARBOXYLASE_RXN_Meis
   Pyruvate + Bicarbonate + ATP => PROTON cy + Oxaloacetate + ADP + Phosphate  (cytosol)
   Genes: G-7701 or G-11109 or G-11110 or G-10390 or G-11108 or G-11107 or HS10697

369. _ASPAMINOTRANS_RXN_Meis
   Oxaloacetate + L-Glutamate <=> 1-deoxy-1-(N6-lysino)-D-fructose + 2-Oxoglutarate  (cytosol)
   Genes: G-9576 or G-9912 or G-9913 or YLR027C or G-9927 or G-9928 or G-12236 or G-15379 or EG10096

370. _BRANCHED_CHAINAMINOTRANSFERVAL_RXN_Meis
   L-Glutamate + 3-Methyl-2-oxobutanoate <=> L-Valine + 2-Oxoglutarate  (cytosol)
   Genes: G-9096 or YHR208W or G-9241 or EG10497

371. _ORNITHINE_GLU_AMINOTRANSFERASE_RXN_Meis
   Ornithine + 2-Oxoglutarate <=> L-Glutamate + L-Glutamate 5-semialdehyde  (cytosol)
   Genes: G-277 or G-5882 or HS00832 or YLR438W or G-8985 or G-14643 or AT5G46180

372. _RXN_12234_Meis
   CPD-13162 + L-Glutamate => CPD-13163 + 2-Oxoglutarate  (cytosol)
   Genes: G-12619

373. _RXN_10814_Meis
   2-oxo-3-phenylpropanoate + L-Glutamate <=> L-Phenylalanine + 2-Oxoglutarate  (cytosol)
   Genes: G-11507 or G-17922 or G-17921 or YGL202W or G-276 or G-272 or EG11040 or EG10096 or EG10497

374. _GLUTAMATE_SYNTHASE_FERREDOXIN_RXN_Meis
   2-Oxoglutarate + L-Glutamine + 2 PROTON cy + 2 Reduced ferredoxin => 2 L-Glutamate + 2 Oxidized ferredoxin  (cytosol)
   Genes: SYNPCC7942_0890 or AT5G04140

375. _L_GLN_FRUCT_6_P_AMINOTRANS_RXN_Meis
   Beta-D-Fructose 6-phosphate + L-Glutamine <=> D-Glucosamine 6-phosphate + L-Glutamate  (cytosol)
   Genes: G-10016 or HS09974 or G-10018 or G-12599 or G-12600 or G-14914 or AT3G24090 or G-58748 or EG10382

376. _54210_RXN_Meis
   D-Glucosamine 6-phosphate <=> D-Glucosamine 1-phosphate  (cytosol)
   Genes: EG11553 or G-58750 or G-12601

377. _RXN_12231_Meis
   PROTON cy + D-Glucosamine 1-phosphate + GTP <=> CPD-13160 + Diphosphate  (cytosol)
   Genes: G-12602

378. _RXN_12232_Meis
   CPD-13160 + Acetyl-CoA <=> PROTON cy + CPD-13161 + Coenzyme A  (cytosol)
   Genes: G-12615

379. _RXN_12233_Meis
   CPD-13161 => CPD-13162 + H2O  (cytosol)
   Genes: G-12617

380. _HYDROXYPYRUVATE_REDUCTASE_RXN_Meis
   Hydroxypyruvate + Nicotinamide adenine dinucleotide - reduced + PROTON cy <=> (R)-Glycerate + Nicotinamide adenine dinucleotide  (cytosol)
   Genes: G-2881 or G-3341 or HS06275 or AT1G12550 or AT1G79870

381. _GLYCERATE_DEHYDROGENASE_RXN_Meis
   PROTON cy + Hydroxypyruvate + Nicotinamide adenine dinucleotide - reduced <=> (R)-Glycerate + Nicotinamide adenine dinucleotide  (cytosol)
   Genes: AT1G68010

382. _GLY3KIN_RXN_Meis
   (R)-Glycerate + ATP => PROTON cy + 3-Phospho-D-glycerate + ADP  (cytosol)
   Genes: AT1G80380 Closed in the default model.

383. _BM_Intracellular_Metabolites_Meis
   1e-06 D-Ribose 5-phosphate + 1e-06 1,6-di-O-phosphono-beta-D-fructofuranose + 3e-06 Beta-D-Fructose 6-phosphate + 3e-06 Glyceraldehyde 3-phosphate + 1.5e-07 6-Phospho-D-gluconate + 3e-09 2-Dehydro-3-deoxy-D-gluconate 6-phosphate + 6e-06 3-Phospho-D-glycerate + 5e-06 Phosphoenolpyruvate + 1.5e-05 Pyruvate + 1e-07 Acetyl-CoA + 2e-06 Succinate + 4e-06 L-Malate + 1e-06 Fumarate + 1e-06 Citrate + 1e-06 (R)-Glycerate + 2.9e-05 Diphosphate => Intracellular_Metabolites  (cytosol)

384. _35427_RXN_Meis
   1-{4-[(6S,6aR,7R)-3-amino-6,7-dimethyl-1-oxo-1,2,5,6,6a,7-hexahydro-8H-imidazo[1,5-f]pteridin-10-ium-8-yl]phenyl}-1-deoxy-5-O-(5-O-{[(1S)-1,3-dicarboxypropoxy](hydroxy)phosphoryl}-alpha-D-ribofuranosyl)-D-ribitol + H2O <=> PROTON cy + 5-Formyl-5,6,7,8-tetrahydromethanopterin  (cytosol)
   Genes: G-353 or G-3061

385. _RXN_2884_Meis
   5-Formyl-5,6,7,8-tetrahydromethanopterin + H2O => PROTON cy + Formate + 5,6,7,8-tetrahydromethanopterin  (cytosol)
   Genes: G-3103 or G-3102 or G-3101 or G-3104

386. _RXN0_723_Meis
   Formate + CTP + PROTON cy => DCTP + CO2 + H2O  (cytosol)
   Genes: EG11417

387. _DCDPKIN_RXN_Meis
   DCDP + ATP <=> DCTP + ADP  (cytosol)
   Genes: HS04463 or HS00300 or AT4G09320 or YKL067W or EG10650 or EG10032

388. _DCTP_DEAM_RXN_Meis
   PROTON cy + H2O + DCTP => Ammonia + DUTP  (cytosol)
   Genes: G-12116 or EG11418

389. _DUTP_PYROP_RXN_Meis
   DUTP + H2O => PROTON cy + DUMP + Diphosphate  (cytosol)
   Genes: G-12118 or HS05235 or AT3G46940 or G7164 or EG10251

390. _DIAMINOPIMELATE_DEHYDROGENASE_RXN_Meis
   (2S)-2-amino-6-oxoheptanedioic acid + Ammonia + Nicotinamide adenine dinucleotide phosphate - reduced + PROTON cy <=> Meso-2,6-Diaminoheptanedioate + Nicotinamide adenine dinucleotide phosphate + H2O  (cytosol)
   Genes: G-5087 or G-5101

391. _UDP_NACMURALGLDAPLIG_RXN_Meis
   OJZCATPXPWFLHF-HPUCEMLMSA-N + Meso-2,6-Diaminoheptanedioate + ATP <=> PROTON cy + UDP-N-acetylmuramoyl-L-alanyl-D-gamma-glutamyl-meso-2,6-diaminopimelate + Phosphate + ADP  (cytosol)
   Genes: G185E-6366 or EG10621

392. _RXN_4821_Meis
   PROTON cy + (2S)-2,3,4,5-tetrahydropyridine-2,6-dicarboxylate + H2O => (2S)-2-amino-6-oxoheptanedioic acid  (cytosol)

393. _4_HYDROXYBUTYRATE_DEHYDROGENASE_RXN_Meis
   Succinic semialdehyde + Nicotinamide adenine dinucleotide - reduced + PROTON cy => Gamma-hydroxybutyrate + Nicotinamide adenine dinucleotide  (cytosol)
   Genes: G-10251 or G-10272 or EG11847

394. _RXN_7746_Meis
   PROTON cy + (2S)-2-methyl-3-oxobutanedioic acid => 2-Oxobutanoate + CO2  (cytosol)

395. _2139_RXN_Meis
   N2-Acetyl-L-ornithine + Carbamoyl phosphate <=> PROTON cy + (2S)-2-(acetylamino)-5-[(aminocarbonyl)amino]pentanoic acid + Phosphate  (cytosol)
   Genes: G-9346

396. _RXN_7933_Meis
   (2S)-2-(acetylamino)-5-[(aminocarbonyl)amino]pentanoic acid + H2O => L-Citrulline + Acetate  (cytosol)
   Genes: G-9347

397. _COBALAMIN5PSYN_RXN_Meis
   Adenosine-GDP-cobinamide + N1-(5-Phospho-alpha-D-ribosyl)-5,6-dimethylbenzimidazole <=> AdoCbl-5'P + GMP + PROTON cy  (cytosol)
   Genes: G-10053 or G-503 or G-11345 or EG12150

398. _RXN_8770_Meis
   AdoCbl-5'P + H2O <=> Adenosylcobalamin + Phosphate  (cytosol)
   Genes: G-10054 or G-11342 or G-11341 or G6349

399. _RXN_7609_Meis
   GMP + H2O => Guanosine + Phosphate  (cytosol)
   Genes: HS01216 or G3O-30218 or G7742

400. _RXN0_5199_Meis
   Guanosine + Phosphate <=> Guanine + Alpha-D-Ribose 1-phosphate  (cytosol)
   Genes: HS02151 or G-44360 or G85 or EG10222 or EG12159

401. _GUANINE_DEAMINASE_RXN_Meis
   PROTON cy + H2O + Guanine => Ammonia + Xanthine  (cytosol)
   Genes: HS04276 or G-17949 or G7502

402. _RXN0_901_Meis
   Xanthine + Nicotinamide adenine dinucleotide + H2O => Urate + Nicotinamide adenine dinucleotide - reduced + PROTON cy  (cytosol)
   Genes: G-11600 or AT4G34890 or G-10707 or HS08270 or G7487 or G7486 or G7485

403. _KYNURENINE_3_MONOOXYGENASE_RXN_Meis
   L Kynurenine + O2 + Nicotinamide adenine dinucleotide phosphate - reduced + PROTON cy => 3 Hydroxy L kynurenine + H2O + Nicotinamide adenine dinucleotide phosphate  (cytosol)
   Genes: YBL098W or HS04082 or G-44444

404. _3_HYDROXY_KYNURENINASE_RXN_Meis
   3 Hydroxy L kynurenine + H2O => PROTON cy + 3 Hydroxyanthranilate + L-Alanine  (cytosol)
   Genes: YLR231C or G-11454 or HS03952

405. _113116_RXN_Meis
   3 Hydroxyanthranilate + O2 => (E,E)-2-amino-3-(3-oxoprop-1-enyl)but-2-enedioate  (cytosol)
   Genes: YJR025C or G-10161 or HS08749 or G-12004

406. _RXN_5721_Meis
   (E,E)-2-amino-3-(3-oxoprop-1-enyl)but-2-enedioate => Quinolinate + H2O + PROTON cy  (cytosol)

407. _27713_RXN_Meis
   PROTON cy + 1-O-phosphono-alpha-D-mannopyranose + GTP <=> GDP-D-mannose + Diphosphate  (cytosol)
   Genes: AT2G39770 or G-10182 or G-10184 or G-10181 or EG10161

408. _GDPMANDEHYDRA_RXN_Meis
   GDP-D-mannose => GDP-4-dehydro-6-deoxy-D-mannose + H2O  (cytosol)
   Genes: AT3G51160 or G-9848 or G-9852 or G-10340 or G-10345 or G-43700 or EG11787

409. _GDP_6_DEOXY_D_TALOSE_4_DEHYDROGENASE_RXN_Meis
   GDP-4-dehydro-6-deoxy-D-mannose + Nicotinamide adenine dinucleotide - reduced + PROTON cy <=> GDP-6-deoxy-D-talose + Nicotinamide adenine dinucleotide  (cytosol)
   Genes: G-10341

410. _GDP_4_DEHYDRO_D_RHAMNOSE_REDUCTASE_RXN_Meis
   GDP-4-dehydro-6-deoxy-D-mannose + Nicotinamide adenine dinucleotide - reduced + PROTON cy <=> GDP-6-deoxy-D-mannose + Nicotinamide adenine dinucleotide  (cytosol)
   Genes: G-9851 or G-9853

411. _RXN_8953_Meis
   GDP-4-dehydro-6-deoxy-D-mannose + L-Glutamate <=> GDP-4-amino-4,6-dideoxy-alpha-D-mannose(1-) + 2-Oxoglutarate  (cytosol)
   Genes: G-10346

412. _GLUTAMATE_SYNTHASE_NADH_RXN_Meis
   2-Oxoglutarate + L-Glutamine + Nicotinamide adenine dinucleotide - reduced + PROTON cy => 2 L-Glutamate + Nicotinamide adenine dinucleotide  (cytosol)
   Genes: YDL171C

413. _GMP_SYN_GLUT_RXN_Meis
   (9-D-Ribosylxanthine)-5'-phosphate + H2O + L-Glutamine + ATP <=> 2 PROTON cy + L-Glutamate + GMP + Diphosphate + AMP  (cytosol)
   Genes: EG10420 or YMR217W

414. _R341_RXN_Meis
   2 ATP + Hydrogenobyrinate + 2 L-Glutamine + 2 H2O <=> 2 ADP + Hydrogenobyrinate a,c diamide + 2 L-Glutamate + 2 PROTON cy + 2 Phosphate  (cytosol)
   Genes: G-487

415. _R342_RXN_Meis
   Hydrogenobyrinate a,c diamide + Co2+ + ATP + H2O <=> 3 PROTON cy + Cob(II)yrinate a,c diamide + ADP + Phosphate  (cytosol)
   Genes: G-491 or G-492 or G-504

416. _RXN_19344_Meis
   Cob(II)yrinate a,c diamide + a <=> cob(II)yrinate a,c-diamide-[corrinoid adenosyltranferase]  (cytosol)
   Genes: G-10061 or G-505

417. _R343_RXN_Meis
   2 cob(II)yrinate a,c-diamide-[corrinoid adenosyltranferase] + Flavin adenine dinucleotide reduced <=> 2 cob(I)yrinate a,c-diamide-[corrinoid adenosyltranferase] + Flavin adenine dinucleotide oxidized + 2 PROTON cy  (cytosol)
   Genes: G-10072 or G-11349

418. _R344_RXN_Meis
   2 ATP + 2 cob(I)yrinate a,c-diamide-[corrinoid adenosyltranferase] <=> 2 Adenosyl cobyrinate a,c diamide + 2 a + 2 Inorganic triphosphate  (cytosol)
   Genes: G-10061 or G-505

419. _R345_RXN_Meis
   4 ATP + Adenosyl cobyrinate a,c diamide + 4 L-Glutamine + 4 H2O <=> 4 ADP + Adenosyl-cobyric acid + 4 L-Glutamate + 4 PROTON cy + 4 Phosphate  (cytosol)
   Genes: G-506 or G-10064

420. _RXN_6261_Meis
   ATP + Adenosyl-cobyric acid + D-1-Aminopropan-2-ol O-phosphate <=> ADP + Adenosyl cobinamide phosphate + Phosphate + PROTON cy  (cytosol)
   Genes: G-10069 or G-501 or G-11344

421. _COBINAMIDEKIN_RXN_Meis
   5'-deoxy-5'-adenosylcobinamide + ATP <=> PROTON cy + Adenosyl cobinamide phosphate + ADP  (cytosol)
   Genes: G-502 or G-10056

422. _COBINPGUANYLYLTRANS_RXN_Meis
   PROTON cy + Adenosyl cobinamide phosphate + GTP <=> Adenosine-GDP-cobinamide + Diphosphate  (cytosol)
   Genes: G-502 or G-10056 or G-11343

423. _OROTPDECARB_RXN_Meis
   PROTON cy + Orotidine 5'-phosphate => CO2 + UMP  (cytosol)
   Genes: AT3G54470 or BSU15550 or YEL021W or EG10809

424. _GLCNACPTRANS_RXN_Meis
   UDP-N-acetyl-D-glucosamine + (2Z,6Z,10Z,14Z,18Z,22Z,26Z,30Z,34E,38E)-3,7,11,15,19,23,27,31,35,39,43-undecamethyltetratetraconta-2,6,10,14,18,22,26,30,34,38,42-undecaen-1-yl phosphate <=> Undecaprenyl diphospho N-acetyl-glucosamine + UMP  (cytosol)
   Genes: BSU35530 or G-17611 or G-44667 or G-44679 or EG10840

425. _TEICHOICSYN2_RXN_Meis
   LFTYTUAZOPRMMI-ZYQOOJPVSA-L + Undecaprenyl diphospho N-acetyl-glucosamine <=> 2-acetamido-4-O-(2-acetamido-2-deoxy-beta-D-mannopyranosyl)-2-deoxy-1-O-{[({[(2Z,6Z,10Z,14Z,18Z,22Z,26Z,30Z,34E,38E)-3,7,11,15,19,23,27,31,35,39,43-undecamethyltetratetraconta-2,6,10,14,18,22,26,30,34,38,42-undecaen-1-yl]oxy}phosphinato)oxy]phosphinato}-alpha-D-glucopyranose + UDP + PROTON cy  (cytosol)
   Genes: BSU35750 or G-44661 or G-44684

426. _TEICHOICSYN3_RXN_Meis
   2-acetamido-4-O-(2-acetamido-2-deoxy-beta-D-mannopyranosyl)-2-deoxy-1-O-{[({[(2Z,6Z,10Z,14Z,18Z,22Z,26Z,30Z,34E,38E)-3,7,11,15,19,23,27,31,35,39,43-undecamethyltetratetraconta-2,6,10,14,18,22,26,30,34,38,42-undecaen-1-yl]oxy}phosphinato)oxy]phosphinato}-alpha-D-glucopyranose + CDPglycerol <=> PROTON cy + CPD-5802 + CMP  (cytosol)
   Genes: BSU35760 or G-44662 or G-44683

427. _TEICHOICSYN4_RXN_Meis
   CPD-5802 + CDPglycerol <=> (Gro-P)n-Gro-P-ManNAc-GlcNAc-PP-undecaprenol + CMP  (cytosol)
   Genes: BSU35720 or G-44663

428. _TEICHOICSYN5_RXN_Meis
   UDPglucose + (Gro-P)n-Gro-P-ManNAc-GlcNAc-PP-undecaprenol <=> Teichoic-P-Gro-Glc + UDP + PROTON cy  (cytosol)
   Genes: BSU35730

429. _DIHYDROOROT_RXN_Meis
   PROTON cy + N-Carbamoyl-L-aspartate <=> (S)-Dihydroorotate + H2O  (cytosol)
   Genes: HS01483 or BSU15500 or YLR420W or EG10806

430. _ASPCARBTRANS_RXN_Meis
   1-deoxy-1-(N6-lysino)-D-fructose + Carbamoyl phosphate <=> PROTON cy + N-Carbamoyl-L-aspartate + Phosphate  (cytosol)
   Genes: G-209 or HS01483 or AT3G20330 or BSU15490 or YJL130C or EG10811 or EG10805

431. _RXN_5901_Meis
   Acetoacetyl-CoA + Nicotinamide adenine dinucleotide phosphate - reduced + PROTON cy => (3R)-3-Hydroxybutanoyl-CoA + Nicotinamide adenine dinucleotide phosphate  (cytosol)
   Genes: G-9969 or G-10357 or G-14621

432. _RXN1_42_Meis
   (3R)-3-Hydroxybutanoyl-CoA <=> Coenzyme A + PHB  (cytosol)
   Genes: G-9970 or G6751

433. _31175_RXN_Meis
   PHB + H2O => (R)-3-Hydroxybutanoate  (cytosol)
   Genes: G-12287

434. _3_HYDROXYBUTYRATE_DEHYDROGENASE_RXN_Meis
   (R)-3-Hydroxybutanoate + Nicotinamide adenine dinucleotide => Acetoacetate + Nicotinamide adenine dinucleotide - reduced + PROTON cy  (cytosol)
   Genes: HS08987 or HS08579

435. _RXNI_2_Meis
   Succinyl-CoA + Acetoacetate => Succinate + Acetoacetyl-CoA  (cytosol)
   Genes: HP0691 or HP0692 or HS01447 Closed in the default model.

436. _ACETYL_COA_ACETYLTRANSFER_RXN_Meis
   2 Acetyl-CoA <=> Acetoacetyl-CoA + Coenzyme A  (cytosol)
   Genes: EG11672 or G-44561 or G-17752 or AT5G48230 or AT5G47720 or G-14620 or G-15031 or G-10356 or G-10255 or HS01167 or HS04399 or G-9968 or YPL028W or G-96 or G-80394 or G-80637

437. _SUCCCOASYN_RXN_Meis
   Succinate + Coenzyme A + ATP <=> Succinyl-CoA + ADP + Phosphate  (cytosol)
   Genes: G-10133 or G-10132 or G-10138 or G-10137 or HS08877 or HS06116 or G185E-5106 or G185E-5107 or G-18025 or G-18026 or EG10981 or EG10982

438. _METHYLMALONYL_COA_MUT_RXN_Meis
   Succinyl-CoA <=> (R)-Methylmalonyl-CoA  (cytosol)
   Genes: G-9958 or G-9957 or G-10362 or G-10487 or G-10486 or G-15077 or G-15078 or HS07322 or EG11444

439. _METHYLMALONYL_COA_EPIM_RXN_Meis
   (R)-Methylmalonyl-CoA <=> (S)-Methylmalonyl-CoA  (cytosol)
   Genes: G-9956 or G-10485 or G-15072 or HS13124 or G-43891

440. _3_OXOADIPATE_COA_TRANSFERASE_RXN_Meis
   Succinyl-CoA + 3-Oxoadipate => Succinate + 3-Oxoadipyl-CoA  (cytosol)
   Genes: G-2291 or G-2290

441. _RXN_8807_Meis
   Succinate + Acetyl-CoA => Succinyl-CoA + Acetate  (cytosol)
   Genes: G-10131 or G-10253 or G-15976 or G-17807

442. _RXN_9224_Meis
   2-[(2E,6E,10E,14E,18E,22E)-3,7,11,15,19,23,27-heptamethyloctacosa-2,6,10,14,18,22,26-heptaen-1-yl]phenol + O2 + Nicotinamide adenine dinucleotide phosphate - reduced + PROTON cy => 2-heptaprenyl-6-hydroxyphenol + H2O + Nicotinamide adenine dinucleotide phosphate  (cytosol)

443. _RXN_9223_Meis
   PROTON cy + 3-[(2E,6E,10E,14E,18E,22E)-3,7,11,15,19,23,27-heptamethyloctacosa-2,6,10,14,18,22,26-heptaen-1-yl]-4-hydroxybenzoic acid => 2-[(2E,6E,10E,14E,18E,22E)-3,7,11,15,19,23,27-heptamethyloctacosa-2,6,10,14,18,22,26-heptaen-1-yl]phenol + CO2  (cytosol)

444. _RXN_9226_Meis
   2-[(2E,6E,10E,14E,18E,22E)-3,7,11,15,19,23,27-heptamethyloctacosa-2,6,10,14,18,22,26-heptaen-1-yl]-6-methoxyphenol + O2 + Nicotinamide adenine dinucleotide phosphate - reduced + PROTON cy => 2-[(2E,6E,10E,14E,18E,22E)-3,7,11,15,19,23,27-heptamethyloctacosa-2,6,10,14,18,22,26-heptaen-1-yl]-6-methoxybenzene-1,4-diol + H2O + Nicotinamide adenine dinucleotide phosphate  (cytosol)

445. _RXN_9238_Meis
   3-nonaprenyl-4-hydroxybenzoic acid + PROTON cy => 2-[(2E,6E,10E,14E,18E,22E,26E,30E)-3,7,11,15,19,23,27,31,35-nonamethylhexatriaconta-2,6,10,14,18,22,26,30,34-nonaen-1-yl]phenol + CO2  (cytosol)

446. _RXN_9239_Meis
   2-[(2E,6E,10E,14E,18E,22E,26E,30E)-3,7,11,15,19,23,27,31,35-nonamethylhexatriaconta-2,6,10,14,18,22,26,30,34-nonaen-1-yl]phenol + O2 + Nicotinamide adenine dinucleotide phosphate - reduced + PROTON cy => 2-nonaprenyl-6-hydroxyphenol + H2O + Nicotinamide adenine dinucleotide phosphate  (cytosol)
   Genes: G-55023

447. _RXN_9241_Meis
   2-methoxy-6-(all-trans-nonaprenyl)phenol + O2 + Nicotinamide adenine dinucleotide phosphate - reduced + PROTON cy => 2-methoxy-6-[(2E,6E,10E,14E,18E,22E,26E,30E)-3,7,11,15,19,23,27,31,35-nonamethylhexatriaconta-2,6,10,14,18,22,26,30,34-nonaen-1-yl]benzene-1,4-diol + H2O + Nicotinamide adenine dinucleotide phosphate  (cytosol)
   Genes: G-55023

448. _RXN_9232_Meis
   2-[(2E,6E,10E,14E,18E,22E,26E,30E,34E)-3,7,11,15,19,23,27,31,35,39-decamethyltetraconta-2,6,10,14,18,22,26,30,34,38-decaen-1-yl]phenol + O2 + Nicotinamide adenine dinucleotide phosphate - reduced + PROTON cy => 2-decaprenyl-6-hydroxyphenol + H2O + Nicotinamide adenine dinucleotide phosphate  (cytosol)
   Genes: G-55029

449. _RXN_9231_Meis
   PROTON cy + 3-Decaprenyl-4-hydroxybenzoate => 2-[(2E,6E,10E,14E,18E,22E,26E,30E,34E)-3,7,11,15,19,23,27,31,35,39-decamethyltetraconta-2,6,10,14,18,22,26,30,34,38-decaen-1-yl]phenol + CO2  (cytosol)
   Genes: G-55026

450. _RXN_9234_Meis
   2-[(2E,6E,10E,14E,18E,22E,26E,30E,34E)-3,7,11,15,19,23,27,31,35,39-decamethyltetraconta-2,6,10,14,18,22,26,30,34,38-decaen-1-yl]-6-methoxyphenol + O2 + Nicotinamide adenine dinucleotide phosphate - reduced + PROTON cy => 2-[(2E,6E,10E,14E,18E,22E,26E,30E,34E)-3,7,11,15,19,23,27,31,35,39-decamethyltetraconta-2,6,10,14,18,22,26,30,34,38-decaen-1-yl]-6-methoxybenzene-1,4-diol + H2O + Nicotinamide adenine dinucleotide phosphate  (cytosol)
   Genes: G-55029

451. _H2PTERIDINEPYROPHOSPHOKIN_RXN_Meis
   6-hydroxymethyl dihydropterin + ATP <=> PROTON cy + 6-hydroxymethyl-dihydropterin pyrophosphate + AMP  (cytosol)
   Genes: G-6819 or G-15929 or G-34502 or EG11374

452. _H2PTEROATESYNTH_RXN_Meis
   6-hydroxymethyl-dihydropterin pyrophosphate + 4-Aminobenzoate => 4-{[(2-amino-4-oxo-3,4,7,8-tetrahydropteridin-6-yl)methyl]amino}benzoate + Diphosphate  (cytosol)
   Genes: G-6819 or G-34502 or EG50011

453. _SHIKIMATE_5_DEHYDROGENASE_RXN_Meis
   PROTON cy + 3-Dehydroshikimate + Nicotinamide adenine dinucleotide phosphate - reduced => Shikimate + Nicotinamide adenine dinucleotide phosphate  (cytosol)
   Genes: G-282 or YDR127W or AT3G06350 or G-34510 or EG10077

454. _SHIKIMATE_KINASE_RXN_Meis
   Shikimate + ATP => PROTON cy + Shikimate 5-phosphate + ADP  (cytosol)
   Genes: G-283 or YDR127W or AT2G21940 or AT4G39540 or G-34509 or EG10081 or EG10082

455. _DALADALALIG_RXN_Meis
   ATP + 2 D-Alanine <=> ADP + D-Alanyl-D-alanine + PROTON cy + Phosphate  (cytosol)
   Genes: G185E-7236 or G-11847 or EG10214 or EG10213

456. _UDP_NACMURALGLDAPAALIG_RXN_Meis
   UDP-N-acetylmuramoyl-L-alanyl-D-gamma-glutamyl-meso-2,6-diaminopimelate + D-Alanyl-D-alanine + ATP <=> PROTON cy + UDP-N-acetylmuramoyl-L-alanyl-D-glutamyl-meso-2,6-diaminopimeloyl-D-alanyl-D-alanine + Phosphate + ADP  (cytosol)
   Genes: G185E-6365 or EG10622

457. _PHOSNACMURPENTATRANS_RXN_Meis
   UDP-N-acetylmuramoyl-L-alanyl-D-glutamyl-meso-2,6-diaminopimeloyl-D-alanyl-D-alanine + (2Z,6Z,10Z,14Z,18Z,22Z,26Z,30Z,34E,38E)-3,7,11,15,19,23,27,31,35,39,43-undecamethyltetratetraconta-2,6,10,14,18,22,26,30,34,38,42-undecaen-1-yl phosphate <=> Undecaprenyl-diphospho-N-acetylmuramoyl-L-alanyl-D-glutamyl-meso-2,6-diaminopimeloyl-D-alanyl-D-alanine + UMP  (cytosol)
   Genes: EG10604

458. _NACGLCTRANS_RXN_Meis
   Undecaprenyl-diphospho-N-acetylmuramoyl-L-alanyl-D-glutamyl-meso-2,6-diaminopimeloyl-D-alanyl-D-alanine + UDP-N-acetyl-D-glucosamine <=> PROTON cy + C6 + UDP  (cytosol)
   Genes: EG10623

459. _41186_RXN_Meis
   PROTON cy + L-2,4-Diaminobutanoate => 1,3-DIAMINOPROPANE + CO2  (cytosol)
   Genes: G-11912 or G-9 or G-12135 or G-58272

460. _RXN_11565_Meis
   L-Aspartate 4-semialdehyde + 1,3-DIAMINOPROPANE + Nicotinamide adenine dinucleotide phosphate - reduced + PROTON cy => (2S)-2-ammonio-4-[(3-ammoniopropyl)ammonio]butanoate + Nicotinamide adenine dinucleotide phosphate + H2O  (cytosol)
   Genes: G-12133 or G-55123

461. _RXN_9380_Meis
   PROTON cy + (2S)-2-ammonio-4-[(3-ammoniopropyl)ammonio]butanoate => 1,7-diamino-4-azaheptane + CO2  (cytosol)
   Genes: G-10629 or G-12134 or G-12136

462. _RXN0_4022_Meis
   7-cyano-7-carbaguanine + 2 Nicotinamide adenine dinucleotide phosphate - reduced + 3 PROTON cy <=> 7-aminomethyl-7-deazaguanine + 2 Nicotinamide adenine dinucleotide phosphate  (cytosol)
   Genes: G7452

463. _RXN0_1321_Meis
   Guanine34-in-tRNAs + 7-aminomethyl-7-deazaguanine <=> a 7-aminomethyl-7-deazaguanine at position 34 of a tRNA containing GUN anticodon + Guanine  (cytosol)
   Genes: G12WB-2962 or EG10996

464. _DEOXYGUANPHOSPHOR_RXN_Meis
   Deoxyguanosine + Phosphate <=> Guanine + 2-Deoxy-alpha-D-ribose 1-phosphate  (cytosol)
   Genes: HS02151 or EG10222

465. _D_PPENTOMUT_RXN_Meis
   2-Deoxy-alpha-D-ribose 1-phosphate => 2-Deoxy-D-ribose 5-phosphate  (cytosol)
   Genes: HS09924 or EG10220

466. _DEOXYADENPHOSPHOR_RXN_Meis
   Deoxyadenosine + Phosphate <=> Adenine + 2-Deoxy-alpha-D-ribose 1-phosphate  (cytosol)
   Genes: EG10222

467. _DEOXYINOPHOSPHOR_RXN_Meis
   Deoxyinosine + Phosphate <=> Hypoxanthine + 2-Deoxy-alpha-D-ribose 1-phosphate  (cytosol)
   Genes: HS02151 or EG10222

468. _RXN_7682_Meis
   Hypoxanthine + Nicotinamide adenine dinucleotide + H2O => Xanthine + Nicotinamide adenine dinucleotide - reduced + PROTON cy  (cytosol)
   Genes: AT4G34890 or G-11600 or HS08270 or G7487 or G7486 or G7485

469. _RXN_12093_Meis
   7-deaza-7-carboxyguanine + Ammonia + ATP <=> PROTON cy + 7-cyano-7-carbaguanine + ADP + Phosphate + H2O  (cytosol)
   Genes: BSU13720 or G6245

470. _RXN0_6575_Meis
   PROTON cy + 6-carboxy-5,6,7,8-tetrahydropterin => 7-deaza-7-carboxyguanine + Ammonia  (cytosol)
   Genes: BSU13740

471. _RXN_12235_Meis
   CPD-13163 + Acetyl-CoA <=> PROTON cy + GDP-2,4-diacetamido-2,4,6-trideoxy-alpha-D-glucopyranose(2-) + Coenzyme A  (cytosol)
   Genes: G-12620

472. _RXN_12236_Meis
   GDP-2,4-diacetamido-2,4,6-trideoxy-alpha-D-glucopyranose(2-) + H2O => 2,4-diacetamido-2,4,6-trideoxy-alpha-D-mannopyranose + GDP + PROTON cy  (cytosol)
   Genes: G-12621

473. _RXN_12238_Meis
   2,4-diacetamido-2,4,6-trideoxy-alpha-D-mannopyranose + Phosphoenolpyruvate + H2O => (6S)-5-acetamido-6-[(1R,2R)-1-acetamido-2-hydroxypropyl]-3,5-dideoxy-alpha-L-threo-hex-2-ulopyranosonate + Phosphate  (cytosol)
   Genes: G-12622 or G-15417

474. _RXN_12239_Meis
   CTP + (6S)-5-acetamido-6-[(1R,2R)-1-acetamido-2-hydroxypropyl]-3,5-dideoxy-alpha-L-threo-hex-2-ulopyranosonate => CMP-N,N-diacetyllegionaminate + Diphosphate  (cytosol)
   Genes: G-12623 or G-15418

475. _RXN_9789_Meis
   Thi-S + ATP + PROTON cy <=> Adenylated-ThiS-Proteins + Diphosphate  (cytosol)
   Genes: BSU11700 or EG11587

476. _RXN_9788_Meis
   Adenylated-ThiS-Proteins + 2 Reduced ferredoxin + Sulfurylated-ThiI => AMP + 2 Oxidized ferredoxin + Sulfur-Carrier-Proteins-ThiI + Thiocarboxyadenylated-ThiS-Proteins  (cytosol)
   Genes: G6238 or EG11587

477. _RXN_14382_Meis
   L-Cysteine-Desulfurase-persulfide + Sulfur-Carrier-Proteins-ThiI => Cysteine-Desulfurase-L-cysteine + Sulfurylated-ThiI  (cytosol)
   Genes: G7325

478. _RXN0_308_Meis
   L-Cysteine + Cysteine-Desulfurase-L-cysteine <=> L-Alanine + L-Cysteine-Desulfurase-persulfide  (cytosol)
   Genes: HS01304 or BSU29590 or G-55020 or G7325

479. _ALANINE__TRNA_LIGASE_RXN_Meis
   TRNA(Ala) + L-Alanine + ATP <=> L-Alanyl-tRNA(Ala) + Diphosphate + AMP  (cytosol)
   Genes: EG10034

480. _ALANINE_AMINOTRANSFERASE_RXN_Meis
   L-Glutamate + Pyruvate <=> 2-Oxoglutarate + L-Alanine  (cytosol)
   Genes: G-9184 or AT1G70580 or AT1G23310 or G-15380 or HS09332 or HS09610 or G7242 or G7184 or G0-9281

481. _GLUTAMATESYN_RXN_Meis
   2-Oxoglutarate + L-Glutamine + Nicotinamide adenine dinucleotide phosphate - reduced + PROTON cy => 2 L-Glutamate + Nicotinamide adenine dinucleotide phosphate  (cytosol)
   Genes: EG10403 or EG10404 or G-9964 or G-9965 or G-9961 or G-9960 or G-9959

482. _RXN_15003_Meis
   L-Glutamate + LysW-C-Terminal-L-Glutamate + ATP => LysW-L-glutamate + ADP + Phosphate + PROTON cy  (cytosol)
   Genes: G-17812

483. _RXN_15005_Meis
   LysW-L-glutamate + ATP => LysW-L-glutamate-5-phosphate + ADP  (cytosol)
   Genes: G-17813

484. _RXN_15006_Meis
   LysW-L-glutamate-5-phosphate + Nicotinamide adenine dinucleotide phosphate - reduced + PROTON cy => LysW-L-glutamate 5-semialdehyde + Nicotinamide adenine dinucleotide phosphate + Phosphate  (cytosol)
   Genes: G-17814

485. _RXN_13198_Meis
   Propanal + Nicotinamide adenine dinucleotide - reduced + PROTON cy => 1-Propanol + Nicotinamide adenine dinucleotide  (cytosol)
   Genes: STM2052 or G3O-32155

486. _RXN_13615_Meis
   Decanoyl CoA + ETF-Oxidized + PROTON cy => Trans-Dec-2-enoyl-CoA + ETF-Reduced  (cytosol)
   Genes: G-15308 or HS04089

487. _RXN_13616_Meis
   Trans-Dec-2-enoyl-CoA + H2O => (S)-3-Hydroxydecanoyl-CoA  (cytosol)
   Genes: G-15310

488. _RXN_12490_Meis
   (S)-3-Hydroxydecanoyl-CoA + Nicotinamide adenine dinucleotide => 3-Oxodecanoyl-CoA + Nicotinamide adenine dinucleotide - reduced + PROTON cy  (cytosol)
   Genes: G-15310

489. _RXN_13617_Meis
   3-Oxodecanoyl-CoA + Coenzyme A => Octanoyl-CoA (n-C8:0CoA) + Acetyl-CoA  (cytosol)
   Genes: G-15309

490. _RXN_7743_Meis
   Acetyl-CoA + Pyruvate + H2O => PROTON cy + (2R)-2-Hydroxy-2-methylbutanedioate + Coenzyme A  (cytosol)
   Genes: G-9230 or G-9235

491. _R_2_METHYLMALATE_DEHYDRATASE_RXN_Meis
   (2R)-2-Hydroxy-2-methylbutanedioate <=> Citraconate + H2O  (cytosol)
   Genes: G-9233 or G-9232 or G-10404 or G-10403

492. _RXN_7744_Meis
   Citraconate + H2O <=> D-erythro-3-Methylmalate  (cytosol)
   Genes: G-9233 or G-9232 or G-10404 or G-10403

493. _RXN_7745_Meis
   D-erythro-3-Methylmalate + Nicotinamide adenine dinucleotide => 2-Oxobutanoate + CO2 + Nicotinamide adenine dinucleotide - reduced  (cytosol)
   Genes: G-9234 or G-10405

494. _RXN_7657_Meis
   PROTON cy + 2 methylpropanal + Nicotinamide adenine dinucleotide - reduced <=> Isobutyl alcohol + Nicotinamide adenine dinucleotide  (cytosol)
   Genes: YDL168W or YOL086C or YMR303C or YMR083W or YGL256W or YBR145W

495. _RXN_7643_Meis
   3-Methyl-2-oxobutanoate + PROTON cy => 2 methylpropanal + CO2  (cytosol)
   Genes: G-10082 or YGR087C or YLR134W or YLR044C

496. _ACETOLACTREDUCTOISOM_RXN_Meis
   (S)-2-Acetolactate + Nicotinamide adenine dinucleotide phosphate - reduced + PROTON cy => (R)-2,3-Dihydroxy-3-methylbutanoate + Nicotinamide adenine dinucleotide phosphate  (cytosol)
   Genes: G-34522 or EG10495

497. _DIHYDROXYISOVALDEHYDRAT_RXN_Meis
   (R)-2,3-Dihydroxy-3-methylbutanoate => 3-Methyl-2-oxobutanoate + H2O  (cytosol)
   Genes: G-9240 or G-34523 or EG10496

498. _2_ISOPROPYLMALATESYN_RXN_Meis
   3-Methyl-2-oxobutanoate + Acetyl-CoA + H2O <=> PROTON cy + 3-Carboxy-3-hydroxy-4-methylpentanoate + Coenzyme A  (cytosol)
   Genes: EG11226

499. _3_ISOPROPYLMALISOM_RXN_Meis
   3-Carboxy-3-hydroxy-4-methylpentanoate <=> 2-Isopropylmaleate + H2O  (cytosol)
   Genes: G-9233 or G-9232 or G-10404 or G-10403 or G-14983

500. _RXN_8991_Meis
   2-Isopropylmaleate + H2O <=> 3-Carboxy-2-hydroxy-4-methylpentanoate  (cytosol)
   Genes: G-9233 or G-9232 or G-10404 or G-10403

501. _3_ISOPROPYLMALDEHYDROG_RXN_Meis
   3-Carboxy-2-hydroxy-4-methylpentanoate + Nicotinamide adenine dinucleotide <=> 3-Carboxy-4-methyl-2-oxopentanoate + Nicotinamide adenine dinucleotide - reduced + PROTON cy  (cytosol)
   Genes: YCL018W or AT5G14200 or G-9234 or G-10405 or G-16018 or G6986 or EG11577

502. _RXN_7800_Meis
   PROTON cy + 3-Carboxy-4-methyl-2-oxopentanoate => 4-Methyl-2-oxopentanoate + CO2  (cytosol)
   Genes: YCL018W or AT5G14200 or G-9234 or G-10405 or G-16018 or G6986 or EG11577

503. _ACETOLACTSYN_RXN_Meis
   PROTON cy + 2 Pyruvate => (S)-2-Acetolactate + CO2  (cytosol)
   Genes: G-6663 or G-9238 or G-9236 or G-11666 or G-34518 or G-34519 or EG10501 or G8221 or EG10502 or EG10494 or EG10499 or EG10500

504. _ACETOLACTATE_DECARBOXYLASE_RXN_Meis
   PROTON cy + (S)-2-Acetolactate => R Acetoin + CO2  (cytosol)
   Genes: G-6681 or G-6682 or G-15409

505. _RR_BUTANEDIOL_DEHYDROGENASE_RXN_Meis
   R Acetoin + Nicotinamide adenine dinucleotide - reduced + PROTON cy <=> (2R,3R)-butane-2,3-diol + Nicotinamide adenine dinucleotide  (cytosol)
   Genes: YAL060W

506. _RXN_11035_Meis
   R Acetoin + Nicotinamide adenine dinucleotide - reduced + PROTON cy <=> (2R,3S)-butane-2,3-diol + Nicotinamide adenine dinucleotide  (cytosol)
   Genes: G-6713 or G-17774

507. _RXN_11034_Meis
   (3S)-3-hydroxybutan-2-one + Nicotinamide adenine dinucleotide - reduced + PROTON cy <=> (2R,3S)-butane-2,3-diol + Nicotinamide adenine dinucleotide  (cytosol)
   Genes: YAL060W

508. _RXN_6081_Meis
   (S)-2-Acetolactate + A + PROTON cy => Diacetyl + CO2 + A(H2)  (cytosol)

509. _RXN_11036_Meis
   Diacetyl + Nicotinamide adenine dinucleotide - reduced + PROTON cy => R Acetoin + Nicotinamide adenine dinucleotide  (cytosol)
   Genes: YAL060W

510. _RXN_11032_Meis
   Diacetyl + Nicotinamide adenine dinucleotide - reduced + PROTON cy => (3S)-3-hydroxybutan-2-one + Nicotinamide adenine dinucleotide  (cytosol)
   Genes: G-6713 or G-6763 or G-17774 or EG12133

511. _SS_BUTANEDIOL_DEHYDROGENASE_RXN_Meis
   (3S)-3-hydroxybutan-2-one + Nicotinamide adenine dinucleotide - reduced + PROTON cy <=> (2S,3S)-butane-2,3-diol + Nicotinamide adenine dinucleotide  (cytosol)
   Genes: G-6763 or G-6731 or G-17774

512. _RXN_9228_Meis
   2-methoxy-3-methyl-6-all-trans-heptaprenyl-1,4-benzoquinol + O2 + A(H2) <=> 2-heptaprenyl-3-methyl-5-hydroxy-6-methoxy-1,4-benzoquinol + H2O + A  (cytosol)

513. _RXN_9243_Meis
   2-methoxy-3-methyl-6-all-trans-nonaprenyl-1,4-benzoquinol + O2 + A(H2) <=> 3-demethylubiquinol-9 + H2O + A  (cytosol)
   Genes: G-10591 or G-10592

514. _RXN_9236_Meis
   2-decaprenyl-6-methoxy-3-methyl-1,4-benzoquinol + O2 + A(H2) <=> 2-decaprenyl-5-hydroxy-6-methoxy-3-methyl-1,4-benzoquinol + H2O + A  (cytosol)
   Genes: HS09521 or G-55031

515. _RXN_12104_Meis
   an epoxyqueuosine at position 34 of a tRNA containing GUN anticodon + A(H2) <=> a queuosine34 in tRNA + A + H2O  (cytosol)
   Genes: G12WB-675 or HP0100 or G7843

516. _OCTAPRENYL_METHYL_METHOXY_BENZOQ_OH_RXN_Meis
   2-Octaprenyl-3-methyl-6-methoxy- 1,4-benzoquinol + O2 + A(H2) <=> 2-Octaprenyl-3-methyl-5-hydroxy-6-methoxy-1,4-benzoquinol + H2O + A  (cytosol)
   Genes: G-55024 or G6365

517. _RXN_15339_Meis
   a trans-delta20-39-hydroxy-40-methyl-C60:1-[acp] + A <=> a trans-delta20-39-oxo-40-methyl-C60:1-[acp] + A(H2)  (cytosol)
   Genes: G185E-4279

518. _RXN_15338_Meis
   a cis-delta21-39-hydroxy-40-methyl-C59:1-[acp] + A <=> a cis-delta21-39-oxo-40-methyl-C59:1-[acp] + A(H2)  (cytosol)
   Genes: G185E-4279

519. _RXN1G_1530_Meis
   3-oxo-C87-trans-keto-mycolate-pks13 + A(H2) <=> C87-trans-keto-mycolate-pks13 + A  (cytosol)
   Genes: G185E-6745

520. _RXN1G_1529_Meis
   3-oxo-C86-cis-keto-mycolate-pks13 + A(H2) <=> C86-cis-keto-mycolate-pks13 + A  (cytosol)
   Genes: G185E-6745

521. _RXN1G_1528_Meis
   3-oxo-C86-trans-methoxy-mycolate-pks13 + A(H2) <=> C86-trans-methoxy-mycolate-pks13 + A  (cytosol)
   Genes: G185E-6745

522. _RXN1G_1527_Meis
   3-oxo-C85-cis-methoxy-mycolate-pks13 + A(H2) <=> C85-cis-methoxy-mycolate-pks13 + A  (cytosol)
   Genes: G185E-6745

523. _RXN1G_1486_Meis
   3-oxo-C78-alpha-mycolate-pks13 + A(H2) <=> C78-alpha-mycolate-pks13 + A  (cytosol)
   Genes: G185E-6745

524. _RXN_11738_Meis
   2-hydroxy-3-sulfopropanoic acid + A <=> 3spyr + A(H2)  (cytosol)
   Genes: G-12225

525. _RXN_11737_Meis
   3spyr + L-Glutamate => L-Cysteate + 2-Oxoglutarate  (cytosol)
   Genes: G-12235 or G-12236

526. _GLUTAMATE_DEHYDROGENASE_NADP__RXN_Meis
   Nicotinamide adenine dinucleotide - reduced + 2-Oxoglutarate + Ammonia + PROTON cy => Nicotinamide adenine dinucleotide + H2O + L-Glutamate  (cytosol)
   Genes: G-205 or HS07548 or HS00018 or G-11934

527. _GLUTAMINESYN_RXN_Meis
   Ammonia + L-Glutamate + ATP => PROTON cy + L-Glutamine + ADP + Phosphate  (cytosol)
   Genes: AT5G37600 or AT1G66200 or AT3G17820 or AT5G16570 or AT5G35630 or YPR035W or HS06066 or G-10006 or G-10248 or SYNPCC7942_2156 or SYNPCC7942_2296 or SYNPCC7942_0169 or G-14574 or EG10383

528. _CARBPSYN_RXN_Meis
   2 ATP + L-Glutamine + Bicarbonate + H2O => 2 ADP + Carbamoyl phosphate + L-Glutamate + 2 PROTON cy + Phosphate  (cytosol)
   Genes: EG10135 or EG10134 or YOR303W or YJR109C or YJL130C or BSU15510 or BSU15520 or HS01483 or G-297 or G-296

529. _RXN_14196_Meis
   Carbamoyl phosphate + ADP <=> Carbamate + ATP  (cytosol)
   Genes: G-44130 or G-150

530. _RXN0_5222_Meis
   Carbamate + 2 PROTON cy => Ammonia + CO2  (cytosol)
   Genes: G-14985

531. _PABASYN_RXN_Meis
   Chorismate + L-Glutamine <=> 4-amino-4-deoxychorismate + L-Glutamate  (cytosol)
   Genes: G-58846 or G-12101 or AT2G28880 or G-12529 or EG10682 or EG10683

532. _ADCLY_RXN_Meis
   4-amino-4-deoxychorismate => PROTON cy + 4-Aminobenzoate + Pyruvate  (cytosol)
   Genes: G-6741 or AT5G57850 or G-27137 or G-27138 or EG11493

533. _RXN0_724_Meis
   Formate + UTP + PROTON cy => DUTP + CO2 + H2O  (cytosol)
   Genes: EG11417

534. _DUDPKIN_RXN_Meis
   DUDP + ATP <=> DUTP + ADP  (cytosol)
   Genes: HS04463 or HS00300 or AT4G09320 or YKL067W or EG10650

535. _THYKI_RXN_Meis
   Thymidine + ATP <=> PROTON cy + DTMP + ADP  (cytosol)
   Genes: G-15530 or HS09420 or HS09657 or AT5G23070 or AT3G07800 or GJAJ-5254 or EG10994

536. _CYTIDEAM_RXN_Meis
   PROTON cy + H2O + Deoxycytidine => Deoxyuridine + Ammonia  (cytosol)
   Genes: HS08334 or AT2G19570 or YLR245C or BSU25300 or EG10137

537. _DURIDKI_RXN_Meis
   Deoxyuridine + ATP => PROTON cy + DUMP + ADP  (cytosol)
   Genes: G-15530 or HS09420 or HS09657 or AT5G23070 or AT3G07800 or AT1G72040 or GJAJ-5254 or EG10994

538. _RXN0_745_Meis
   Formate + ATP + PROTON cy => CO2 + DATP + H2O  (cytosol)
   Genes: EG11417

539. _DADPKIN_RXN_Meis
   DADP + ATP <=> DATP + ADP  (cytosol)
   Genes: HS04463 or HS00300 or AT4G09320 or YKL067W or EG10650

540. _BM_DNA_Meis
   9.84175e-06 DATP + 9.84175e-06 DTTP + 1.12544e-05 DCTP + 1.17544e-05 DGTP => DNA  (cytosol)

541. _RXN0_746_Meis
   Formate + GTP + PROTON cy => DGTP + CO2 + H2O  (cytosol)
   Genes: EG11417

542. _DGDPKIN_RXN_Meis
   DGDP + ATP <=> DGTP + ADP  (cytosol)
   Genes: HS04463 or HS00300 or AT4G09320 or YKL067W or EG10650 or EG10032

543. _TDPFUCACTRANS_RXN_Meis
   UIVJXHWSIFBBCY-FQLHZTMTSA-M + Acetyl-CoA <=> PROTON cy + YHXQWYBLXUELDA-HYPDDMKDSA-L + Coenzyme A  (cytosol)
   Genes: EG11455

544. _5412_RXN_Meis
   PROTON cy + Precorrin 8 <=> Hydrogenobyrinate  (cytosol)
   Genes: G-490

545. _13154_RXN_Meis
   Precorrin 6A + Nicotinamide adenine dinucleotide phosphate - reduced + PROTON cy <=> Precorrin 6B + Nicotinamide adenine dinucleotide phosphate  (cytosol)
   Genes: G-488

546. _R321_RXN_Meis
   Precorrin 3 A + O2 + Nicotinamide adenine dinucleotide - reduced + PROTON cy <=> Precorrin 3B + H2O + Nicotinamide adenine dinucleotide  (cytosol)
   Genes: G-510 or G-11340

547. _RXN0_882_Meis
   2-C-methyl-D-erythritol 2,4-cyclodiphosphate + PROTON cy + 2 Reduced ferredoxin => 1-hydroxy-2-methyl-2-(E)-butenyl 4-diphosphate + 2 Oxidized ferredoxin + H2O  (cytosol)
   Genes: AT5G60600

548. _RXN_16632_Meis
   2E-11Z-icosa-2-11-dienoyl-ACPs + Nicotinamide adenine dinucleotide - reduced + PROTON cy <=> 11Z-icos-11-enoyl-ACPs + Nicotinamide adenine dinucleotide  (cytosol)
   Genes: G-44014

549. _RXN_16630_Meis
   11Z-3-oxo-icos-11-enoyl-ACPs + Nicotinamide adenine dinucleotide phosphate - reduced + PROTON cy <=> 3R-11Z-3-hydroxy-icos-11-enoyl-ACPs + Nicotinamide adenine dinucleotide phosphate  (cytosol)
   Genes: G-44013

550. _RXN_16631_Meis
   3R-11Z-3-hydroxy-icos-11-enoyl-ACPs <=> 2E-11Z-icosa-2-11-dienoyl-ACPs + H2O  (cytosol)
   Genes: G-44009

551. _RXN_16629_Meis
   Octadecenoyl-[acp] + Malonyl-[acyl-carrier protein] + PROTON cy <=> 11Z-3-oxo-icos-11-enoyl-ACPs + Acyl carrier protein + CO2  (cytosol)
   Genes: G-44012

552. _RXN_16625_Meis
   7Z-hexadec-7-enoyl-ACPs + Malonyl-[acyl-carrier protein] + PROTON cy <=> 9Z-3-oxo-octadec-9-enoyl-ACPs + Acyl carrier protein + CO2  (cytosol)
   Genes: G-44012

553. _RXN_16626_Meis
   9Z-3-oxo-octadec-9-enoyl-ACPs + Nicotinamide adenine dinucleotide phosphate - reduced + PROTON cy <=> 3R-9Z-3-hydroxy-octadec-9-enoyl-ACPs + Nicotinamide adenine dinucleotide phosphate  (cytosol)
   Genes: G-44013

554. _RXN_16627_Meis
   3R-9Z-3-hydroxy-octadec-9-enoyl-ACPs <=> 2E-9Z-octadeca-2-9-dienoyl-ACPs + H2O  (cytosol)
   Genes: G-44009

555. _RXN_16628_Meis
   2E-9Z-octadeca-2-9-dienoyl-ACPs + Nicotinamide adenine dinucleotide - reduced + PROTON cy <=> Octadecenoyl-[acp] + Nicotinamide adenine dinucleotide  (cytosol)
   Genes: G-44014

556. _RXN_16621_Meis
   5Z-tetradec-5-enoyl-ACPs + Malonyl-[acyl-carrier protein] + PROTON cy <=> 7Z-3-oxo-hexadec-7-enoyl-ACPs + Acyl carrier protein + CO2  (cytosol)
   Genes: G-44012

557. _RXN_16622_Meis
   7Z-3-oxo-hexadec-7-enoyl-ACPs + Nicotinamide adenine dinucleotide phosphate - reduced + PROTON cy <=> 3R-7Z-3-hydroxy-hexadec-7-enoyl-ACPs + Nicotinamide adenine dinucleotide phosphate  (cytosol)
   Genes: G-44013

558. _RXN_16623_Meis
   3R-7Z-3-hydroxy-hexadec-7-enoyl-ACPs <=> 2E-7Z-hexadeca-2-7-dienoyl-ACPs + H2O  (cytosol)
   Genes: G-44009

559. _RXN_16624_Meis
   2E-7Z-hexadeca-2-7-dienoyl-ACPs + Nicotinamide adenine dinucleotide - reduced + PROTON cy <=> 7Z-hexadec-7-enoyl-ACPs + Nicotinamide adenine dinucleotide  (cytosol)
   Genes: G-44014